Glycerolipid metabolism in Coprococcus sp. 2789STDY5608819 / [Clostridium] sp. CAG:264 (metagenomic species pangenome msp_0133)
Subsystem of Gut microbiome atlas model msp_0133, a genome-scale metabolic model of Coprococcus sp. 2789STDY5608819 / [Clostridium] sp. CAG:264 (metagenomic species pangenome msp_0133). It holds 17 reactions.
The model file names no subsystems; reactions are grouped by the subsystem or pathway that their identifiers have in BiGG, VMH, KEGG or MetaCyc, so a group may be only a fragment of its pathway.

- NADH + H+ + D-Glyceraldehyde => NAD + Glycerol in the cytosol. Glycerol:NAD+ oxidoreductase (EC 1.1.1.1, 1.1.1.2, 1.1.1.21, 1.1.1.72), no gene assigned.
- ATP + Glycerol => ADP + Glycerol-3-phosphate in the cytosol. ATP:glycerol 3-phosphotransferase (EC 2.7.1.30), no gene assigned.
- Glycerol-3-phosphate + Acyl-CoA => CoA + 1-Acyl-sn-glycerol 3-phosphate in the cytosol. acyl-CoA:sn-glycerol-3-phosphate 1-O-acyltransferase (EC 2.3.1.15), no gene assigned.
- 1-Acyl-sn-glycerol 3-phosphate + Acyl-CoA => CoA + 1,2-diacyl-sn-glycerol 3-phosphate in the cytosol. 1-acylglycerol-3-phosphate O-acyltransferase (EC 2.3.1.51), no gene assigned.
- Glycerol => H2O + 3-Hydroxypropanal in the cytosol. Glycerol hydro-lyase (EC 4.2.1.30), no gene assigned.
- NADH + H+ + 3-Hydroxypropanal => NAD + 1,3-Propanediol in the cytosol. propane-1,3-diol:NAD+ 1-oxidoreductase (EC 1.1.1.202), no gene assigned.
- NADPH + H+ + Glycerone => NADP + Glycerol in the cytosol. Glycerol:NADP+ 2-oxidoreductase (EC 1.1.1.156), no gene assigned.
- NADPH + H+ + D-Glyceraldehyde => NADP + Glycerol in the cytosol. Glycerol:NADP+ oxidoreductase (EC 1.1.1.1, 1.1.1.2, 1.1.1.21, 1.1.1.72), no gene assigned.
- H2O + NAD + D-Glyceraldehyde => NADH + 2 H+ + Glycerate in the cytosol. D-Glyceraldehyde:NAD+ oxidoreductase (EC 1.2.1.3), no gene assigned.
- H2O + DGDG => Galactose + MGDG in the cytosol. Digalactosyl-diacylglycerol galactohydrolase (EC 3.2.1.22), no gene assigned.
- H2O + Glyceride => Carboxylic acid + H+ + Glycerol in the cytosol. Glycerol-ester acylhydrolase (EC 3.1.1.23, 3.1.1.79), no gene assigned.
- ATP + 1,2-Diacyl-sn-glycerol => ADP + 1,2-diacyl-sn-glycerol 3-phosphate in the cytosol. ATP:1,2-diacylglycerol 3-phosphotransferase (EC 2.7.1.107), no gene assigned.
- H2O + 1,2-Diacyl-sn-glycerol => Carboxylic acid + H+ + Glyceride in the cytosol. 1,2-Diacyl-sn-glycerol acylhydrolase (EC 3.1.1.3, 3.1.1.79), no gene assigned.
- UDP-glucose + 1,2-Diacyl-sn-glycerol <=> UDP + Glcbeta1->3acyl2Gro in the cytosol. UDPglucose:1,2-diacylglycerol 3-D-glucosyltransferase (EC 2.4.1.157), no gene assigned.
- UDP-glucose + Glcbeta1->3acyl2Gro <=> UDP + Diglucosyl-diacylglycerol in the cytosol. Diglucosyl diacylglycerol synthase (EC 2.4.1.-), no gene assigned.
- Phosphatidylglycerol + Diglucosyl-diacylglycerol <=> 1,2-Diacyl-sn-glycerol + Glycerophosphoglycoglycerolipid in the cytosol. Phosphatidylglycerol:membrane-derived-oligosaccharide-D-glucose (EC 2.7.8.20), no gene assigned.
- UDP-6-sulfoquinovose + 1,2-Diacyl-sn-glycerol <=> UDP + SQDG in the cytosol. UDP-sulfoquinovose:diacylglycerol alpha-D-sulfoquinovosyltransferase (EC 2.4.1.-), no gene assigned.